AGORA 1.03 Streptococcus australis ATCC 700641: Heme synthesis
Organism: Streptococcus australis ATCC 700641
5 reactions and 6 genes.

1. Coproporphyrinogen Oxidase (O2 Required) (CPPPGO), EC 1.3.3.3
   Coproporphyrinogen III + 2 H+ + O2 -> 2 CO2 + 2 H2O + Protoporphyrinogen IX  (cytosol)
   Genes: g.3629.peg.1442

2. glutamate-1-semialdehyde aminotransferase (G1SAT), EC 5.4.3.8
   L-Glutamate 1-semialdehyde <-> 5-Amino-4-oxopentanoate  (cytosol)
   Genes: g.3629.peg.1142

3. Porphobilinogen Synthase (PPBNGS), EC 4.2.1.24
   2 5-Amino-4-oxopentanoate -> 2 H2O + H+ + Porphobilinogen  (cytosol)
   Genes: g.3629.peg.1708

4. Hydroxymethylbilane Synthase (HMBS), EC 2.5.1.61, 4.3.1.8
   H2O + 4 Porphobilinogen -> Hydroxymethylbilane + 4 Ammonium  (cytosol)
   Genes: g.3629.peg.1432

5. Uroporphyrinogen-Iii Synthase (UPP3S), EC 4.2.1.75
   Hydroxymethylbilane -> H2O + Uroporphyrinogen III  (cytosol)
   Genes: g.3629.peg.1829 or g.3629.peg.1327

Genes: g.3629.peg.1442, g.3629.peg.1142, g.3629.peg.1432, g.3629.peg.1708, g.3629.peg.1829, g.3629.peg.1327